Oscillatoria-nigro-viridis (paromita98/RECONSTRUCTION-OF-GENOME-SCALE-METABOLIC-MODEL): chlorogenic acid biosynthesis II
Organism: an organism or community that the file does not name
6 reactions and 1 gene.

- ATP + CoA + 4-Coumarate → PPi + H+ + AMP + 4-Coumaroyl-CoA in the cytosol. 4-Coumarate:CoA ligase (AMP-forming) (EC 6.2.1.12), encoded by NC_019729_1_6432846_6430240. KEGG R01616; MetaNetX MNXR94998.
- ATP + CoA + Caffeate → PPi + H+ + AMP + Caffeoyl-CoA in the cytosol. Caffeate:CoA ligase (AMP-forming) (EC 6.2.1.12), encoded by NC_019729_1_6432846_6430240. KEGG R01943; MetaNetX MNXR96446.
- ATP + CoA + Ferulate → PPi + H+ + AMP + Feruloyl-CoA in the cytosol. Ferulate:CoA ligase (AMP-forming) (EC 6.2.1.12), encoded by NC_019729_1_6432846_6430240. KEGG R02194; MetaNetX MNXR99582.
- ATP + CoA + Sinapate → PPi + H+ + AMP + Sinapoyl-CoA in the cytosol. Sinapate:CoA ligase (AMP-forming) (EC 6.2.1.12), encoded by NC_019729_1_6432846_6430240. KEGG R02221; MetaNetX MNXR107386.
- ATP + CoA + (E)-Cinnamate → PPi + H+ + AMP + Cinnamoyl-CoA in the cytosol. trans-Cinnamate:CoA ligase (AMP-forming) (EC 6.2.1.12), encoded by NC_019729_1_6432846_6430240. KEGG R02255; MetaNetX MNXR107411.
- ATP + CoA + 5-Hydroxyferulate → PPi + AMP + 5-Hydroxyferuloyl-CoA in the cytosol. 4-coumarate:CoA ligase (AMP-forming) (EC 6.2.1.12), encoded by NC_019729_1_6432846_6430240. KEGG R06583; MetaNetX MNXR110369.